One subsystem of AGORA2 Lactobacillus rhamnosus HN001, a genome-scale metabolic model of Lactobacillus rhamnosus HN001, version 2.01: 103 reactions and 8 genes.
Reactions are grouped by the subsystem they have in other AGORA2 strains.

1. 10-methyl-undecanoyl-ACPmalonyl-[acyl-carrier-protein] C-acyltransferase (decarboxylating), EC 2.3.1.41
   10-methyl-undecanoyl-ACP + H+ + Malonyl-[acyl-carrier protein] => 12-methyl-3-oxo-tridecanoyl-ACP + acyl carrier protein + CO2  (cytoplasm)
   Genes: LRH_RS10480 and LRH_RS10455

2. 12-methyl-3-oxo-tridecanoyl-ACPNADP+ oxidoreductase, EC 1.1.1.100
   12-methyl-3-oxo-tridecanoyl-ACP + H+ + NADPH <=> 12-methyl-3-hydroxy-tridecanoyl-ACP + NADP+  (cytoplasm)
   Genes: LRH_RS00445 or LRH_RS09235 or LRH_RS01530 or LRH_RS10460 or LRH_RS09275

3. 12-methyl-tridecanoyl-ACPmalonyl-[acyl-carrier-protein] C-acyltransferase (decarboxylating), EC 2.3.1.41
   12-methyl-tridecanoyl-ACP + H+ + Malonyl-[acyl-carrier protein] => 14-methyl-3-oxo-pentadecanoyl-ACP + acyl carrier protein + CO2  (cytoplasm)
   Genes: LRH_RS10455 and LRH_RS10480

4. 14-methyl-3-oxo-pentadecanoyl-ACPNADP+ oxidoreductase, EC 1.1.1.100
   14-methyl-3-oxo-pentadecanoyl-ACP + H+ + NADPH <=> 14-methyl-3-hydroxy-pentadecanoyl-ACP + NADP+  (cytoplasm)
   Genes: LRH_RS10460 or LRH_RS09275 or LRH_RS00445 or LRH_RS09235 or LRH_RS01530

5. 2-methylpropionyl-ACPmalonyl-[acyl-carrier-protein] C-acyltransferase (decarboxylating), EC 2.3.1.41
   2-methylpropionyl-ACP,isobutyryl-ACP + H+ + Malonyl-[acyl-carrier protein] => 4-methyl-3-oxo-pentanoyl-ACP + acyl carrier protein + CO2  (cytoplasm)
   Genes: LRH_RS10455 and LRH_RS10480

6. 4-methyl-3-oxo-pentanoyl-ACPNADP+ oxidoreductase, EC 1.1.1.100
   4-methyl-3-oxo-pentanoyl-ACP + H+ + NADPH <=> 4-methyl-3-hydroxy-pentanoyl-ACP + NADP+  (cytoplasm)
   Genes: LRH_RS00445 or LRH_RS09235 or LRH_RS01530 or LRH_RS10460 or LRH_RS09275

7. 3-methylbutanoyl-ACPmalonyl-[acyl-carrier-protein] C-acyltransferase (decarboxylating), EC 2.3.1.41
   3-methylbutanoyl-ACP,isovaleryl-ACP + H+ + Malonyl-[acyl-carrier protein] => 5-methyl-3-oxo-hexanoyl-ACP + acyl carrier protein + CO2  (cytoplasm)
   Genes: LRH_RS10480 and LRH_RS10455

8. 5-methyl-3-oxo-hexanoyl-ACPNADP+ oxidoreductase, EC 1.1.1.100
   5-methyl-3-oxo-hexanoyl-ACP + H+ + NADPH <=> 5-methyl-3-hydroxy-hexanoyl-ACP + NADP+  (cytoplasm)
   Genes: LRH_RS09235 or LRH_RS01530 or LRH_RS00445 or LRH_RS09275 or LRH_RS10460

9. 5-methyl-3-hydroxy-hexanoyl-ACP hydro-lyase, EC 4.2.1.59
   5-methyl-3-hydroxy-hexanoyl-ACP => 5-methyl-trans-hex-2-enoyl-ACP + H2O  (cytoplasm)

10. 5mthex2eACP[c][e]:nad[c]P+ oxidoreductase (A-specific), EC 1.3.1.10
   5-methyl-trans-hex-2-enoyl-ACP + H+ + NADPH => 5-methyl-hexanoyl-ACP + NADP+  (cytoplasm)

11. 5-methyl-hexanoyl-ACPmalonyl-[acyl-carrier-protein] C-acyltransferase (decarboxylating), EC 2.3.1.41
   5-methyl-hexanoyl-ACP + H+ + Malonyl-[acyl-carrier protein] => 7-methyl-3-oxo-octanoyl-ACP + acyl carrier protein + CO2  (cytoplasm)
   Genes: LRH_RS10455 and LRH_RS10480

12. 7-methyl-3-oxo-octanoyl-ACPNADP+ oxidoreductase, EC 1.1.1.100
   7-methyl-3-oxo-octanoyl-ACP + H+ + NADPH <=> 7-methyl-3-hydroxy-octanoyl-ACP + NADP+  (cytoplasm)
   Genes: LRH_RS10460 or LRH_RS09275 or LRH_RS00445 or LRH_RS01530 or LRH_RS09235

13. 7-methyl-3-hydroxy-octanoyl-ACP hydro-lyase, EC 4.2.1.59
   7-methyl-3-hydroxy-octanoyl-ACP => 7-methyl-trans-oct-2-enoyl-ACP + H2O  (cytoplasm)

14. 7mtoct2eACP[c][e]:nad[c]P+ oxidoreductase (A-specific), EC 1.3.1.10
   7-methyl-trans-oct-2-enoyl-ACP + H+ + NADPH => 7-methyl-octanoyl-ACP + NADP+  (cytoplasm)

15. 7-methyl-octanoyl-ACPmalonyl-[acyl-carrier-protein] C-acyltransferase (decarboxylating), EC 2.3.1.41
   7-methyl-octanoyl-ACP + H+ + Malonyl-[acyl-carrier protein] => 9-methyl-3-oxo-decanoyl-ACP + acyl carrier protein + CO2  (cytoplasm)
   Genes: LRH_RS10480 and LRH_RS10455

16. 9-methyl-3-oxo-decanoyl-ACPNADP+ oxidoreductase, EC 1.1.1.100
   9-methyl-3-oxo-decanoyl-ACP + H+ + NADPH <=> 9-methyl-3-hydroxy-decanoyl-ACP + NADP+  (cytoplasm)
   Genes: LRH_RS00445 or LRH_RS09235 or LRH_RS01530 or LRH_RS10460 or LRH_RS09275

17. 9-methyl-3-hydroxy-decanoyl-ACP hydro-lyase, EC 4.2.1.59
   9-methyl-3-hydroxy-decanoyl-ACP => 9-methyl-trans-dec-2-enoyl-ACP + H2O  (cytoplasm)

18. 9-methyl-trans-dec-2-enoyl-ACPNAD+ oxidoreductase (A-specific), EC 1.3.1.9
   9-methyl-trans-dec-2-enoyl-ACP + H+ + NADH => 9-methyl-decanoyl-ACP + NAD+  (cytoplasm)

19. 9-methyl-decanoyl-ACPmalonyl-[acyl-carrier-protein] C-acyltransferase (decarboxylating), EC 2.3.1.41
   9-methyl-decanoyl-ACP + H+ + Malonyl-[acyl-carrier protein] => 11-methyl-3-oxo-dodecanoyl-ACP + acyl carrier protein + CO2  (cytoplasm)
   Genes: LRH_RS10455 and LRH_RS10480

20. 11-methyl-3-oxo-dodecanoyl-ACPNADP+ oxidoreductase, EC 1.1.1.100
   11-methyl-3-oxo-dodecanoyl-ACP + H+ + NADPH <=> 11-methyl-3-hydroxy-dodecanoyl-ACP + NADP+  (cytoplasm)
   Genes: LRH_RS09275 or LRH_RS10460 or LRH_RS09235 or LRH_RS01530 or LRH_RS00445

21. 11-methyl-3-hydroxy-dodecanoyl-ACP hydro-lyase, EC 4.2.1.59
   11-methyl-3-hydroxy-dodecanoyl-ACP => 11-methyl-trans-dodec-2-enoyl-ACP + H2O  (cytoplasm)

22. 11-methyl-trans-dodec-2-enoyl-ACPNAD+ oxidoreductase (A-specific), EC 1.3.1.9
   11-methyl-trans-dodec-2-enoyl-ACP + H+ + NADH => 11-methyl-dodecanoyl-ACP + NAD+  (cytoplasm)

23. 11-methyl-dodecanoyl-ACPmalonyl-[acyl-carrier-protein] C-acyltransferase (decarboxylating), EC 2.3.1.41
   11-methyl-dodecanoyl-ACP + H+ + Malonyl-[acyl-carrier protein] => 13-methyl-3-oxo-tetra-decanoyl-ACP + acyl carrier protein + CO2  (cytoplasm)
   Genes: LRH_RS10455 and LRH_RS10480

24. 13-methyl-3-oxo-tetra-decanoyl-ACPNADP+ oxidoreductase, EC 1.1.1.100
   13-methyl-3-oxo-tetra-decanoyl-ACP + H+ + NADPH <=> 13-methyl-3-hydroxy-tetra-decanoyl-ACP + NADP+  (cytoplasm)
   Genes: LRH_RS09275 or LRH_RS10460 or LRH_RS01530 or LRH_RS09235 or LRH_RS00445

25. 13-methyl-3-hydroxy-tetra-decanoyl-ACP hydro-lyase, EC 4.2.1.59
   13-methyl-3-hydroxy-tetra-decanoyl-ACP => 13-methyl-trans-tetra-dec-2-enoyl-ACP + H2O  (cytoplasm)

26. 13mtmrs2eACP[c][e]:nad[c]P+ oxidoreductase (A-specific), EC 1.3.1.10
   13-methyl-trans-tetra-dec-2-enoyl-ACP + H+ + NADPH => 13-methyl-tetra-decanoyl-ACP + NADP+  (cytoplasm)

27. 13-methyl-tetra-decanoyl-ACPmalonyl-[acyl-carrier-protein] C-acyltransferase (decarboxylating), EC 2.3.1.41
   13-methyl-tetra-decanoyl-ACP + H+ + Malonyl-[acyl-carrier protein] => 15-methyl-3-oxo-hexa-decanoyl-ACP + acyl carrier protein + CO2  (cytoplasm)
   Genes: LRH_RS10455 and LRH_RS10480

28. 15-methyl-3-oxo-hexa-decanoyl-ACPNADP+ oxidoreductase, EC 1.1.1.100
   15-methyl-3-oxo-hexa-decanoyl-ACP + H+ + NADPH <=> 15-methyl-3-hydroxy-hexa-decanoyl-ACP + NADP+  (cytoplasm)
   Genes: LRH_RS09235 or LRH_RS01530 or LRH_RS00445 or LRH_RS09275 or LRH_RS10460

29. 15-methyl-3-hydroxy-hexa-decanoyl-ACP hydro-lyase, EC 4.2.1.59
   15-methyl-3-hydroxy-hexa-decanoyl-ACP => 15-methyl-trans-hexa-dec-2-enoyl-ACP + H2O  (cytoplasm)

30. 15mtpalm2eACP[c][e]:nad[c]P+ oxidoreductase (A-specific), EC 1.3.1.10
   15-methyl-trans-hexa-dec-2-enoyl-ACP + H+ + NADPH => 15-methyl-hexa-decanoyl-ACP + NADP+  (cytoplasm)

31. 4-methyl-3-oxo-hexanoyl-ACPmalonyl-[acyl-carrier-protein] C-acyltransferase (decarboxylating), EC 2.3.1.41
   2-methylbutanoyl-ACP,2-methylbutyryl-ACP + H+ + Malonyl-[acyl-carrier protein] => 4-methyl-3-oxo-hexanoyl-ACP + acyl carrier protein + CO2  (cytoplasm)
   Genes: LRH_RS10455 and LRH_RS10480

32. 4-methyl-3-oxo-hexanoyl-ACPNADP+ oxidoreductase, EC 1.1.1.100
   4-methyl-3-oxo-hexanoyl-ACP + H+ + NADPH <=> 4-methyl-3-hydroxy-hexanoyl-ACP + NADP+  (cytoplasm)
   Genes: LRH_RS09235 or LRH_RS01530 or LRH_RS00445 or LRH_RS09275 or LRH_RS10460

33. 4-methyl-3-hydroxy-hexanoyl-ACP hydro-lyase, EC 4.2.1.59
   4-methyl-3-hydroxy-hexanoyl-ACP => 4-methyl-trans-hex-2-enoyl-ACP + H2O  (cytoplasm)

34. 4mthex2eACP[c][e]:nad[c]P+ oxidoreductase (A-specific), EC 1.3.1.10
   4-methyl-trans-hex-2-enoyl-ACP + H+ + NADPH => 4-methyl-hexanoyl-ACP + NADP+  (cytoplasm)

35. 4-methyl-hexanoyl-ACPmalonyl-[acyl-carrier-protein] C-acyltransferase (decarboxylating), EC 2.3.1.41
   4-methyl-hexanoyl-ACP + H+ + Malonyl-[acyl-carrier protein] => 6-methyl-3-oxo-octanoyl-ACP + acyl carrier protein + CO2  (cytoplasm)
   Genes: LRH_RS10480 and LRH_RS10455

36. 6-methyl-3-oxo-octanoyl-ACPNADP+ oxidoreductase, EC 1.1.1.100
   6-methyl-3-oxo-octanoyl-ACP + H+ + NADPH <=> 6-methyl-3-hydroxy-octanoyl-ACP + NADP+  (cytoplasm)
   Genes: LRH_RS10460 or LRH_RS09275 or LRH_RS00445 or LRH_RS09235 or LRH_RS01530

37. 6-methyl-3-hydroxy-octanoyl-ACP hydro-lyase, EC 4.2.1.59
   6-methyl-3-hydroxy-octanoyl-ACP => 6-methyl-trans-oct-2-enoyl-ACP + H2O  (cytoplasm)

38. 6mtoct2eACP[c][e]:nad[c]P+ oxidoreductase (A-specific), EC 1.3.1.10
   6-methyl-trans-oct-2-enoyl-ACP + H+ + NADPH => 6-methyl-octanoyl-ACP + NADP+  (cytoplasm)

39. 6-methyl-octanoyl-ACPmalonyl-[acyl-carrier-protein] C-acyltransferase (decarboxylating), EC 2.3.1.41
   6-methyl-octanoyl-ACP + H+ + Malonyl-[acyl-carrier protein] => 8-methyl-3-oxo-decanoyl-ACP + acyl carrier protein + CO2  (cytoplasm)
   Genes: LRH_RS10480 and LRH_RS10455

40. 8-methyl-3-oxo-decanoyl-ACPNADP+ oxidoreductase, EC 1.1.1.100
   8-methyl-3-oxo-decanoyl-ACP + H+ + NADPH <=> 8-methyl-3-hydroxy-decanoyl-ACP + NADP+  (cytoplasm)
   Genes: LRH_RS01530 or LRH_RS09235 or LRH_RS00445 or LRH_RS09275 or LRH_RS10460

41. 8-methyl-3-hydroxy-decanoyl-ACP hydro-lyase, EC 4.2.1.59
   8-methyl-3-hydroxy-decanoyl-ACP => 8-methyl-trans-dec-2-enoyl-ACP + H2O  (cytoplasm)

42. 8-methyl-trans-dec-2-enoyl-ACPNAD+ oxidoreductase (A-specific), EC 1.3.1.9
   8-methyl-trans-dec-2-enoyl-ACP + H+ + NADH => 8-methyl-decanoyl-ACP + NAD+  (cytoplasm)

43. 8-methyl-decanoyl-ACPmalonyl-[acyl-carrier-protein] C-acyltransferase (decarboxylating), EC 2.3.1.41
   8-methyl-decanoyl-ACP + H+ + Malonyl-[acyl-carrier protein] => 10-methyl-3-oxo-dodecanoyl-ACP + acyl carrier protein + CO2  (cytoplasm)
   Genes: LRH_RS10455 and LRH_RS10480

44. 10-methyl-3-oxo-dodecanoyl-ACPNADP+ oxidoreductase, EC 1.1.1.100
   10-methyl-3-oxo-dodecanoyl-ACP + H+ + NADPH <=> 10-methyl-3-hydroxy-dodecanoyl-ACP + NADP+  (cytoplasm)
   Genes: LRH_RS10460 or LRH_RS09275 or LRH_RS00445 or LRH_RS01530 or LRH_RS09235

45. 10-methyl-3-hydroxy-dodecanoyl-ACP hydro-lyase, EC 4.2.1.59
   10-methyl-3-hydroxy-dodecanoyl-ACP => 10-methyl-trans-dodec-2-enoyl-ACP + H2O  (cytoplasm)

46. 10-methyl-trans-dodec-2-enoyl-ACPNAD+ oxidoreductase (A-specific), EC 1.3.1.9
   10-methyl-trans-dodec-2-enoyl-ACP + H+ + NADH => 10-methyl-dodecanoyl-ACP + NAD+  (cytoplasm)

47. 10-methyl-dodecanoyl-ACPmalonyl-[acyl-carrier-protein] C-acyltransferase (decarboxylating), EC 2.3.1.41
   10-methyl-dodecanoyl-ACP + H+ + Malonyl-[acyl-carrier protein] => 12-methyl-3-oxo-tetra-decanoyl-ACP + acyl carrier protein + CO2  (cytoplasm)
   Genes: LRH_RS10455 and LRH_RS10480

48. 12-methyl-3-oxo-tetra-decanoyl-ACPNADP+ oxidoreductase, EC 1.1.1.100
   12-methyl-3-oxo-tetra-decanoyl-ACP + H+ + NADPH <=> 12-methyl-3-hydroxy-tetra-decanoyl-ACP + NADP+  (cytoplasm)
   Genes: LRH_RS09275 or LRH_RS10460 or LRH_RS01530 or LRH_RS09235 or LRH_RS00445

49. 12-methyl-3-hydroxy-tetra-decanoyl-ACP hydro-lyase, EC 4.2.1.59
   12-methyl-3-hydroxy-tetra-decanoyl-ACP => 12-methyl-trans-tetra-dec-2-enoyl-ACP + H2O  (cytoplasm)

50. 12mtmrs2eACP[c][e]:nad[c]P+ oxidoreductase (A-specific), EC 1.3.1.10
   12-methyl-trans-tetra-dec-2-enoyl-ACP + H+ + NADPH => 12-methyl-tetra-decanoyl-ACP + NADP+  (cytoplasm)

51. 12-methyl-tetra-decanoyl-ACPmalonyl-[acyl-carrier-protein] C-acyltransferase (decarboxylating), EC 2.3.1.41
   12-methyl-tetra-decanoyl-ACP + H+ + Malonyl-[acyl-carrier protein] => 14-methyl-3-oxo-hexa-decanoyl-ACP + acyl carrier protein + CO2  (cytoplasm)
   Genes: LRH_RS10455 and LRH_RS10480

52. 14-methyl-3-oxo-hexa-decanoyl-ACPNADP+ oxidoreductase, EC 1.1.1.100
   14-methyl-3-oxo-hexa-decanoyl-ACP + H+ + NADPH <=> 14-methyl-3-hydroxy-hexa-decanoyl-ACP + NADP+  (cytoplasm)
   Genes: LRH_RS09275 or LRH_RS10460 or LRH_RS09235 or LRH_RS01530 or LRH_RS00445

53. 14-methyl-3-hydroxy-hexa-decanoyl-ACP hydro-lyase, EC 4.2.1.59
   14-methyl-3-hydroxy-hexa-decanoyl-ACP => 14-methyl-trans-hexa-dec-2-enoyl-ACP + H2O  (cytoplasm)

54. 14mtpalm2eACP[c][e]:nad[c]P+ oxidoreductase (A-specific), EC 1.3.1.10
   14-methyl-trans-hexa-dec-2-enoyl-ACP + H+ + NADPH => 14-methyl-hexa-decanoyl-ACP + NADP+  (cytoplasm)

55. 4-methyl-pentanoyl-ACPmalonyl-[acyl-carrier-protein] C-acyltransferase (decarboxylating), EC 2.3.1.41
   4-methyl-pentanoyl-ACP + H+ + Malonyl-[acyl-carrier protein] => 6-methyl-3-oxo-heptanoyl-ACP + acyl carrier protein + CO2  (cytoplasm)
   Genes: LRH_RS10480 and LRH_RS10455

56. 6-methyl-3-oxo-heptanoyl-ACPNADP+ oxidoreductase, EC 1.1.1.100
   6-methyl-3-oxo-heptanoyl-ACP + H+ + NADPH <=> 6-methyl-3-hydroxy-heptanoyl-ACP + NADP+  (cytoplasm)
   Genes: LRH_RS10460 or LRH_RS09275 or LRH_RS00445 or LRH_RS01530 or LRH_RS09235

57. 6-methyl-heptanoyl-ACPmalonyl-[acyl-carrier-protein] C-acyltransferase (decarboxylating), EC 2.3.1.41
   6-methyl-heptanoyl-ACP + H+ + Malonyl-[acyl-carrier protein] => 8-methyl-3-oxo-nonanoyl-ACP + acyl carrier protein + CO2  (cytoplasm)
   Genes: LRH_RS10480 and LRH_RS10455

58. 8-methyl-3-oxo-nonanoyl-ACPNADP+ oxidoreductase, EC 1.1.1.100
   8-methyl-3-oxo-nonanoyl-ACP + H+ + NADPH <=> 8-methyl-3-hydroxy-nonanoyl-ACP + NADP+  (cytoplasm)
   Genes: LRH_RS09275 or LRH_RS10460 or LRH_RS01530 or LRH_RS09235 or LRH_RS00445

59. 8-methyl-nonanoyl-ACPmalonyl-[acyl-carrier-protein] C-acyltransferase (decarboxylating), EC 2.3.1.41
   8-methyl-nonanoyl-ACP + H+ + Malonyl-[acyl-carrier protein] => 10-methyl-3-oxo-undecanoyl-ACP + acyl carrier protein + CO2  (cytoplasm)
   Genes: LRH_RS10455 and LRH_RS10480

60. 10-methyl-3-oxo-undecanoyl-ACPNADP+ oxidoreductase, EC 1.1.1.100
   10-methyl-3-oxo-undecanoyl-ACP + H+ + NADPH <=> 10-methyl-3-hydroxy-undecanoyl-ACP + NADP+  (cytoplasm)
   Genes: LRH_RS10460 or LRH_RS09275 or LRH_RS00445 or LRH_RS09235 or LRH_RS01530

61. Fatty-Acid- Coenzyme A Ligase (Tetradecanoate), EC 6.2.1.3
   ATP + CoA + tetradecanoate (n-C14:0) => AMP + Diphosphate + Tetradecanoyl-CoA (n-C14:0CoA)  (cytoplasm)
   Genes: LRH_RS01435

62. C160 Fatty Acid Activation, EC 6.2.1.3
   ATP + CoA + Hexadecanoate (n-C16:0) => AMP + Palmitoyl-CoA (n-C16:0CoA) + Diphosphate  (cytoplasm)
   Genes: LRH_RS01435

63. Fatty-Acid- Coenzyme A Ligase (Hexadecenoate)
   ATP + CoA + Hexadecenoate (n-C16:1) <=> AMP + Hexadecenoyl-CoA (n-C16:1CoA) + Diphosphate  (cytoplasm)
   Genes: LRH_RS01435

64. C180 Fatty Acid Activation, EC 6.2.1.3
   ATP + CoA + octadecanoate (n-C18:0) => AMP + Diphosphate + Stearoyl-CoA (n-C18:0CoA)  (cytoplasm)
   Genes: LRH_RS01435

65. C181 Fatty Acid Activation, EC 6.2.1.3
   ATP + CoA + octadecenoate (n-C18:1) => AMP + Octadecenoyl-CoA (n-C18:1CoA) + Diphosphate  (cytoplasm)
   Genes: LRH_RS01435

66. fatty-acid--CoA ligase (ANTEISO15), EC 6.2.1.3
   ATP + CoA + Fatty acid (Anteiso-C15:0) <=> fa4coa,Anteiso-C15:0 CoA Anteisopentadecanoyl-CoA + AMP + Diphosphate  (cytoplasm)
   Genes: LRH_RS01435

67. fatty-acid--CoA ligase (ANTEISO17), EC 6.2.1.3
   ATP + CoA + Fatty acid (Anteiso-C17:0) <=> fa12coa,Anteiso-C17:0 CoA Anteisoheptadecanoyl-CoA + AMP + Diphosphate  (cytoplasm)
   Genes: LRH_RS01435

68. fatty-acid--CoA ligase (ISO14), EC 6.2.1.3
   ATP + CoA + Fatty acid (Iso-C14:0) <=> AMP + fa1coa,Iso-C14:0 CoA Isotetradecanoyl-CoA + Diphosphate  (cytoplasm)
   Genes: LRH_RS01435

69. fatty-acid--CoA ligase (ISO15), EC 6.2.1.3
   ATP + CoA + Fatty acid (Iso-C15:0) <=> AMP + fa3coa,Iso-C15:0 CoA Isopentadecanoyl-CoA + Diphosphate  (cytoplasm)
   Genes: LRH_RS01435

70. fatty-acid--CoA ligase (ISO16), EC 6.2.1.3
   ATP + CoA + Fatty acid (iso-C16:0) <=> AMP + fa6coa,Iso-C16:0 CoA Isohexadecanoyl-CoA + Diphosphate  (cytoplasm)
   Genes: LRH_RS01435

71. fatty-acid--CoA ligase (ISO17), EC 6.2.1.3
   ATP + CoA + Fatty acid (Iso-C17:0) <=> AMP + fa11coa, Iso-C17:0 CoA Isoheptadecanoyl-CoA + Diphosphate  (cytoplasm)
   Genes: LRH_RS01435

72. beta-ketoacyl-ACP synthase, EC 2.3.1.41
   Acetyl-ACP + H+ + Malonyl-[acyl-carrier protein] => acyl carrier protein + Acetoacetyl-ACP + CO2  (cytoplasm)
   Genes: LRH_RS10455 and LRH_RS10480

73. 3-oxoacyl-[acyl-carrier-protein] reductase (n-C4:0), EC 1.1.1.100
   Acetoacetyl-ACP + H+ + NADPH <=> (3R)-3-Hydroxyacyl-[acyl-carrier protein] + NADP+  (cytoplasm)
   Genes: LRH_RS00445 or LRH_RS09235 or LRH_RS01530 or LRH_RS10460 or LRH_RS09275

74. 3-hydroxyacyl-[acyl-carrier-protein] dehydratase (n-C4:0), EC 4.2.1.59
   (3R)-3-Hydroxyacyl-[acyl-carrier protein] => But-2-enoyl-[acyl-carrier protein] + H2O  (cytoplasm)

75. enoyl-[acyl-carrier-protein] reductase (NADH) (n-C4:0), EC 1.3.1.9
   But-2-enoyl-[acyl-carrier protein] + H+ + NADH => Butyryl-ACP (n-C4:0ACP) + NAD+  (cytoplasm)

76. 3-oxoacyl-[acyl-carrier-protein] synthase (n-C6:0), EC 2.3.1.41
   Butyryl-ACP (n-C4:0ACP) + H+ + Malonyl-[acyl-carrier protein] => 3-Oxohexanoyl-[acyl-carrier protein] + acyl carrier protein + CO2  (cytoplasm)
   Genes: LRH_RS10480 and LRH_RS10455

77. 3-oxoacyl-[acyl-carrier-protein] reductase (n-C6:0), EC 1.1.1.100
   3-Oxohexanoyl-[acyl-carrier protein] + H+ + NADPH <=> (R)-3-Hydroxyhexanoyl-[acyl-carrier protein] + NADP+  (cytoplasm)
   Genes: LRH_RS09275 or LRH_RS10460 or LRH_RS09235 or LRH_RS01530 or LRH_RS00445

78. 3-hydroxyacyl-[acyl-carrier-protein] dehydratase (n-C6:0), EC 4.2.1.59
   (R)-3-Hydroxyhexanoyl-[acyl-carrier protein] => H2O + trans-Hex-2-enoyl-[acyl-carrier protein]  (cytoplasm)

79. enoyl-[acyl-carrier-protein] reductase (NADH) (n-C6:0), EC 1.3.1.9
   H+ + NADH + trans-Hex-2-enoyl-[acyl-carrier protein] => Hexanoyl-ACP (n-C6:0ACP) + NAD+  (cytoplasm)

80. 3-oxoacyl-[acyl-carrier-protein] synthase (n-C8:0), EC 2.3.1.41
   H+ + Hexanoyl-ACP (n-C6:0ACP) + Malonyl-[acyl-carrier protein] => 3-Oxooctanoyl-[acyl-carrier protein] + acyl carrier protein + CO2  (cytoplasm)
   Genes: LRH_RS10455 and LRH_RS10480

81. 3-oxoacyl-[acyl-carrier-protein] reductase (n-C8:0), EC 1.1.1.100
   3-Oxooctanoyl-[acyl-carrier protein] + H+ + NADPH <=> (R)-3-Hydroxyoctanoyl-[acyl-carrier protein] + NADP+  (cytoplasm)
   Genes: LRH_RS00445 or LRH_RS01530 or LRH_RS09235 or LRH_RS10460 or LRH_RS09275

82. 3-hydroxyacyl-[acyl-carrier-protein] dehydratase (n-C8:0), EC 4.2.1.59
   (R)-3-Hydroxyoctanoyl-[acyl-carrier protein] => H2O + trans-Oct-2-enoyl-[acyl-carrier protein]  (cytoplasm)

83. enoyl-[acyl-carrier-protein] reductase (NADH) (n-C8:0), EC 1.3.1.9
   H+ + NADH + trans-Oct-2-enoyl-[acyl-carrier protein] => NAD+ + Octanoyl-ACP (n-C8:0ACP)  (cytoplasm)

84. 3-oxoacyl-[acyl-carrier-protein] synthase (n-C10:0), EC 2.3.1.41
   H+ + Malonyl-[acyl-carrier protein] + Octanoyl-ACP (n-C8:0ACP) => 3-Oxodecanoyl-[acyl-carrier protein] + acyl carrier protein + CO2  (cytoplasm)
   Genes: LRH_RS10480 and LRH_RS10455

85. 3-oxoacyl-[acyl-carrier-protein] reductase (n-C10:0), EC 1.1.1.100
   3-Oxodecanoyl-[acyl-carrier protein] + H+ + NADPH <=> (R)-3-Hydroxydecanoyl-[acyl-carrier protein] + NADP+  (cytoplasm)
   Genes: LRH_RS09275 or LRH_RS10460 or LRH_RS01530 or LRH_RS09235 or LRH_RS00445

86. 3-hydroxyacyl-[acyl-carrier-protein] dehydratase (n-C10:0), EC 4.2.1.59
   (R)-3-Hydroxydecanoyl-[acyl-carrier protein] => H2O + trans-Dec-2-enoyl-[acyl-carrier protein]  (cytoplasm)

87. enoyl-[acyl-carrier-protein] reductase (NADH) (n-C10:0), EC 1.3.1.9
   H+ + NADH + trans-Dec-2-enoyl-[acyl-carrier protein] => Decanoyl-ACP (n-C10:0ACP) + NAD+  (cytoplasm)

88. 3-oxoacyl-[acyl-carrier-protein] synthase (n-C12:0), EC 2.3.1.41
   Decanoyl-ACP (n-C10:0ACP) + H+ + Malonyl-[acyl-carrier protein] => 3-Oxododecanoyl-[acyl-carrier protein] + acyl carrier protein + CO2  (cytoplasm)
   Genes: LRH_RS10455 and LRH_RS10480

89. 3-oxoacyl-[acyl-carrier-protein] reductase (n-C12:0), EC 1.1.1.100
   3-Oxododecanoyl-[acyl-carrier protein] + H+ + NADPH <=> (R)-3-Hydroxydodecanoyl-[acyl-carrier protein] + NADP+  (cytoplasm)
   Genes: LRH_RS00445 or LRH_RS01530 or LRH_RS09235 or LRH_RS10460 or LRH_RS09275

90. 3-hydroxyacyl-[acyl-carrier-protein] dehydratase (n-C12:0), EC 4.2.1.59
   (R)-3-Hydroxydodecanoyl-[acyl-carrier protein] => H2O + trans-Dodec-2-enoyl-[acyl-carrier protein]  (cytoplasm)

91. enoyl-[acyl-carrier-protein] reductase (NADH) (n-C12:0), EC 1.3.1.9
   H+ + NADH + trans-Dodec-2-enoyl-[acyl-carrier protein] => Dodecanoyl-ACP (n-C12:0ACP) + NAD+  (cytoplasm)

92. 3-oxoacyl-[acyl-carrier-protein] synthase (n-C14:0), EC 2.3.1.41
   Dodecanoyl-ACP (n-C12:0ACP) + H+ + Malonyl-[acyl-carrier protein] => 3-Oxotetradecanoyl-[acyl-carrier protein] + acyl carrier protein + CO2  (cytoplasm)
   Genes: LRH_RS10480 and LRH_RS10455

93. 3-oxoacyl-[acyl-carrier-protein] reductase (n-C14:0), EC 1.1.1.100
   3-Oxotetradecanoyl-[acyl-carrier protein] + H+ + NADPH <=> (R)-3-Hydroxytetradecanoyl-[acyl-carrier protein] + NADP+  (cytoplasm)
   Genes: LRH_RS10460 or LRH_RS09275 or LRH_RS00445 or LRH_RS09235 or LRH_RS01530

94. 3-hydroxyacyl-[acyl-carrier-protein] dehydratase (n-C14:0), EC 4.2.1.59
   (R)-3-Hydroxytetradecanoyl-[acyl-carrier protein] => H2O + trans-Tetradec-2-enoyl-[acyl-carrier protein]  (cytoplasm)

95. enoyl-[acyl-carrier-protein] reductase (NADH) (n-C14:0), EC 1.3.1.9
   H+ + NADH + trans-Tetradec-2-enoyl-[acyl-carrier protein] => Myristoyl-ACP (n-C14:0ACP) + NAD+  (cytoplasm)

96. 3-oxoacyl-[acyl-carrier-protein] synthase (n-C16:0), EC 2.3.1.41
   H+ + Malonyl-[acyl-carrier protein] + Myristoyl-ACP (n-C14:0ACP) => 3-Oxohexadecanoyl-[acyl-carrier protein] + acyl carrier protein + CO2  (cytoplasm)
   Genes: LRH_RS10480 and LRH_RS10455

97. 3-oxoacyl-[acyl-carrier-protein] reductase (n-C16:0), EC 1.1.1.100
   3-Oxohexadecanoyl-[acyl-carrier protein] + H+ + NADPH <=> R-3-hydroxypalmitoyl-[acyl-carrier protein] + NADP+  (cytoplasm)
   Genes: LRH_RS09275 or LRH_RS10460 or LRH_RS09235 or LRH_RS01530 or LRH_RS00445

98. 3-hydroxyacyl-[acyl-carrier-protein] dehydratase (n-C16:0), EC 4.2.1.59
   R-3-hydroxypalmitoyl-[acyl-carrier protein] => H2O + trans-Hexadec-2-enoyl-[acyl-carrier protein]  (cytoplasm)

99. enoyl-[acyl-carrier-protein] reductase (NADH) (n-C16:0), EC 1.3.1.9
   H+ + NADH + trans-Hexadec-2-enoyl-[acyl-carrier protein] => NAD+ + Palmitoyl-ACP (n-C16:0ACP)  (cytoplasm)

100. 3-oxoacyl-[acyl-carrier-protein] synthase (n-C18:0), EC 2.3.1.41
   H+ + Malonyl-[acyl-carrier protein] + Palmitoyl-ACP (n-C16:0ACP) => 3-Oxooctadecanoyl-[acyl-carrier protein] + acyl carrier protein + CO2  (cytoplasm)
   Genes: LRH_RS10480 and LRH_RS10455

101. 3-oxoacyl-[acyl-carrier-protein] reductase (n-C18:0), EC 1.1.1.100
   3-Oxooctadecanoyl-[acyl-carrier protein] + H+ + NADPH <=> (R)-3-Hydroxyoctadecanoyl-[acyl-carrier protein] + NADP+  (cytoplasm)
   Genes: LRH_RS10460 or LRH_RS09275 or LRH_RS00445 or LRH_RS01530 or LRH_RS09235

102. 3-hydroxyacyl-[acyl-carrier-protein] dehydratase (n-C18:0), EC 4.2.1.59
   (R)-3-Hydroxyoctadecanoyl-[acyl-carrier protein] => H2O + trans-octadec-2-enoyl-[acyl-carrier protein]  (cytoplasm)

103. enoyl-[acyl-carrier-protein] reductase (NADH) (n-C18:0), EC 1.3.1.9
   H+ + NADH + trans-octadec-2-enoyl-[acyl-carrier protein] => NAD+ + Octadecanoyl-ACP (n-C18:0ACP)  (cytoplasm)

Genes: LRH_RS09275, LRH_RS10460, LRH_RS01530, LRH_RS09235, LRH_RS00445, LRH_RS10480, LRH_RS10455, LRH_RS01435

Subsystem: Fatty acid synthesis